One subsystem of PstKB (ampinzonv/PstKB), a genome-scale metabolic model of an organism or community that the file does not name: 12 reactions.
The model file names no subsystems; reactions are grouped by the subsystem or pathway that their identifiers have in BiGG, VMH, KEGG or MetaCyc, so a group may be only a fragment of its pathway.

1. (3R)-3-hydroxypalmitoyl-[acyl-carrier protein] hydro-lyase (hexadec-2-enoyl-[acyl-carrier protein]-forming), EC 4.2.1.61
   O-(S-3R-hydroxyhexadecanoylpantetheine-4'-phosphoryl)-L-serine residue <-> H2O + H+ + (2E)-Hexadecenoyl-[acp]  (d0)

2. trans hexadecenoyl-[acp] reductase_d0, EC 1.3.1.9
   H+ + NADH + (2E)-Hexadecenoyl-[acp] <-> NAD + Palmitoyl-ACP  (d0)

3. fatty-acyl-ACP hydrolase, EC 3.1.2.14
   H2O + Palmitoyl-ACP <-> Palmitate + ACP  (d0)

4. 3-oxo-palmitoyl-[acyl-carrier protein] synthase, EC 2.3.1.41
   Malonyl-acyl-carrierprotein- + Myristoyl-ACP <-> CO2 + ACP + 3-oxohexadecanoyl-acp  (d0)

5. 3-oxo-palmitoyl-[acyl-carrier protein] reductase, EC 1.1.1.100
   NADP + O-(S-3R-hydroxyhexadecanoylpantetheine-4'-phosphoryl)-L-serine residue <-> H+ + NADPH + 3-oxohexadecanoyl-acp  (d0)

6. 3-oxo-stearoyl-[acyl-carrier protein] synthase, EC 2.3.1.41
   2 H+ + Malonyl-CoA + Palmitoyl-ACP <-> CO2 + CoA + 3-Oxostearoyl-[acp]  (d0)

7. beta-hydroxydecanoyl thioester dehydrase_d0, EC 4.2.1.60
   (R)-3-Hydroxydecanoyl-[acyl-carrier protein] <-> H2O + O-(S-2E-decenoylpantetheine-4'-phosphoryl)-L-serine residue  (d0)

8. trans-delta2-decenoyl-[acp]-reductase, EC 1.3.1.9
   NAD + Decanoyl-ACP <-> H+ + NADH + O-(S-2E-decenoylpantetheine-4'-phosphoryl)-L-serine residue  (d0)

9. acetoacetyl-[acyl-carrier protein] reductase, EC 1.1.1.100
   H+ + NADPH + Acetoacetyl-ACP <-> NADP + Beta-3-hydroxybutyryl-ACPs  (d0)

10. 3-oxo-octanoyl-[acyl-carrier protein] reductase, EC 1.1.1.100
   NADP + 3-Hydroxy-octanoyl-ACPs <-> H+ + NADPH + 3-oxooctanoyl-acp  (d0)

11. crotonyl-[acp] reductase, EC 1.3.1.9
   H+ + NADH + Crotonyl-ACPs <-> NAD + Butyryl-ACP  (d0)

12. trans tetradec-2-enoyl-[acp] reductase_d0, EC 1.3.1.9
   NAD + Myristoyl-ACP <-> 2 H+ + NADH + (2E)-Tetradecenoyl-[acp]  (d0)

Subsystem: superpathway of fatty acid biosynthesis II (plant)